bile acid biosynthesis, neutral pathway in an organism or community that the file does not name
Subsystem of R_gnavus (DriesClose/Validation-PaRMMoSaHN), a genome-scale metabolic model of an organism or community that the file does not name. It holds 9 reactions and 1 gene.

1. Androsterone:NAD+ oxidoreductase, EC 1.1.1.213
   NAD + Androsterone <-> H+ + NADH + Androstanedione  (cytosol)
   Genes: BPNJPA_00280

2. Androsterone:NADP+ oxidoreductase, EC 1.1.1.213
   NADP + Androsterone <-> H+ + NADPH + Androstanedione  (cytosol)
   Genes: BPNJPA_00280

3. 3alpha,7alpha-Dihydroxy-5beta-cholestane:NAD+ oxidoreductase (B-specific), EC 1.1.1.213
   NAD + 5beta-Cholestane-3alpha,7alpha-diol <-> H+ + NADH + 7alpha-Hydroxy-5beta-cholestan-3-one  (cytosol)
   Genes: BPNJPA_00280

4. 3alpha,7alpha-Dihydroxy-5beta-cholestane:NADP+ oxidoreductase (B-specific), EC 1.1.1.213
   NADP + 5beta-Cholestane-3alpha,7alpha-diol <-> H+ + NADPH + 7alpha-Hydroxy-5beta-cholestan-3-one  (cytosol)
   Genes: BPNJPA_00280

5. 3alpha,7alpha,12alpha-Trihydroxy-5beta-cholestane:NAD+ oxidoreductase (B-specific), EC 1.1.1.213
   NAD + 3alpha,7alpha,12alpha-Trihydroxycoprostane <-> H+ + NADH + 7alpha,12alpha-Dihydroxy-5beta-cholestan-3-one  (cytosol)
   Genes: BPNJPA_00280

6. 3alpha,7alpha,12alpha-Trihydroxy-5beta-cholestane:NADP+ oxidoreductase (B-specific), EC 1.1.1.213
   NADP + 3alpha,7alpha,12alpha-Trihydroxycoprostane <-> H+ + NADPH + 7alpha,12alpha-Dihydroxy-5beta-cholestan-3-one  (cytosol)
   Genes: BPNJPA_00280

7. 3alpha-hydroxy-5alpha-pregnan-20-one:NADP+ 3-oxidoreductase(A-specific), EC 1.1.1.213
   H+ + NADPH + 5alpha-Pregnane-3,20-dione <-> NADP + 3-alpha-OH DHP  (cytosol)
   Genes: BPNJPA_00280

8. 3alpha,21-dihydroxy-5alpha-pregnan-20-one:NADP+ 3-oxidoreductase(A-specific), EC 1.1.1.213
   H+ + NADPH + Allopregnane-21-ol-3,20-dione <-> NADP + 5-alpha-THDOC  (cytosol)
   Genes: BPNJPA_00280

9. 5alpha-pregnane-3alpha,20alpha-diol:NADP+ oxidoreductase(A-specific), EC 1.1.1.213
   H+ + NADPH + Allopregnan-20alpha-ol-3-one <-> NADP + Allopregnane-3alpha,20alpha-diol  (cytosol)
   Genes: BPNJPA_00280